# Vitamin B6 metabolism - Hydrogenophaga sp. RAC07
KEGG pathway hyr00750
Organism: Hydrogenophaga sp. RAC07 (Prokaryotes > Bacteria > Betaproteobacteria > Hydrogenophaga)
Derived from the reference map by orthology, which does not show that the pathway is active here.
Only part of this genome's gene assignments is listed here.
Class: Metabolism > Metabolism of cofactors and vitamins

[Pyridoxal phosphate biosynthesis, erythrose-4P => pyridoxal-P (module M00124, partly present)]
1) D-Erythrose 4-phosphate <=> 4-Phospho-D-erythronate. Reaction R01825.
2) 4-Phospho-D-erythronate <=> 2-Oxo-3-hydroxy-4-phosphobutanoate. Reaction R04210.
3) 2-Oxo-3-hydroxy-4-phosphobutanoate <=> O-Phospho-4-hydroxy-L-threonine. O-Phospho-4-hydroxy-L-threonine + 2-Oxoglutarate <=> 2-Oxo-3-hydroxy-4-phosphobutanoate + L-Glutamate (R05085, EC 2.6.1.52). Catalysed by phosphoserine aminotransferase: serC (BSY239_1121).
4) O-Phospho-4-hydroxy-L-threonine => 2-Amino-3-oxo-4-phosphonooxybutyrate. O-Phospho-4-hydroxy-L-threonine + NAD+ <=> 2-Amino-3-oxo-4-phosphonooxybutyrate + NADH + H+ (R05681, EC 1.1.1.262). Catalysed by 4-hydroxythreonine-4-phosphate dehydrogenase: pdxA (BSY239_3067).
5) 2-Amino-3-oxo-4-phosphonooxybutyrate => 3-Amino-2-oxopropyl phosphate. 2-Amino-3-oxo-4-phosphonooxybutyrate <=> 3-Amino-2-oxopropyl phosphate + CO2 (R07406, EC 1.1.1.262). Catalysed by 4-hydroxythreonine-4-phosphate dehydrogenase: pdxA.
6) 3-Amino-2-oxopropyl phosphate => Pyridoxine phosphate. 3-Amino-2-oxopropyl phosphate + 1-Deoxy-D-xylulose 5-phosphate <=> Pyridoxine phosphate + Orthophosphate + 2 H2O (R05838, EC 2.6.99.2). Catalysed by pyridoxine 5-phosphate synthase: pdxJ (BSY239_2511).
7) Pyridoxine phosphate => Pyridoxal phosphate. Pyridoxine phosphate + Oxygen <=> Hydrogen peroxide + Pyridoxal phosphate (R00278, EC 1.4.3.5). Catalysed by pyridoxamine 5'-phosphate oxidase: BSY239_1462, pdxH (BSY239_2425).

[Further reactions]
  O-Phospho-4-hydroxy-L-threonine => 4-Hydroxy-L-threonine. O-Phospho-4-hydroxy-L-threonine + H2O <=> 4-Hydroxy-L-threonine + Orthophosphate (R05086, EC 4.2.3.1). Catalysed by threonine synthase: thrC (BSY239_2049).
  Pyridoxine <=> Pyridoxal. Pyridoxine + Oxygen <=> Pyridoxal + Hydrogen peroxide (R01711, EC 1.4.3.5). Catalysed by pyridoxamine 5'-phosphate oxidase: BSY239_1462, pdxH.
  Pyridoxamine phosphate => Pyridoxal phosphate. Pyridoxamine phosphate + H2O + Oxygen <=> Pyridoxal phosphate + Ammonia + Hydrogen peroxide (R00277, EC 1.4.3.5). Catalysed by pyridoxamine 5'-phosphate oxidase: BSY239_1462, pdxH.
  Pyridoxamine <=> Pyridoxal. Pyridoxamine + H2O + Oxygen <=> Pyridoxal + Ammonia + Hydrogen peroxide (R01710, EC 1.4.3.5). Catalysed by pyridoxamine 5'-phosphate oxidase: BSY239_1462, pdxH.
